AGORA 1.03 Clostridium acetobutylicum ATCC 824: Transport, extracellular (part 1 of 2)
Organism: Clostridium acetobutylicum ATCC 824
153 reactions and 122 genes.

1. 1,2 diacylglycerol transport (extracellular to cytoplasm, n-C18:0) (12DGR180ti)
   1,2-Diacyl-sn-glycerol (dioctadecanoyl, n-C18:0) [extracellular space] → 1,2-Diacyl-sn-glycerol (dioctadecanoyl, n-C18:0) [cytosol]

2. meso-2,6-Diaminoheptanedioate transport via proton symport, reversible (26DAPt2r)
   meso-2,6-Diaminoheptanedioate [extracellular space] + H+ [extracellular space] ⇌ meso-2,6-Diaminoheptanedioate [cytosol] + H+ [cytosol]

3. Acetaldehyde Reversible Transport (ACALDt)
   acetaldehyde [extracellular space] ⇌ acetaldehyde [cytosol]

4. N-Acetyl-D-glucosamine transport via PEP:Pyr PTS (ACGApts)
   N-acetyl-D-glucosamine [extracellular space] + Phosphoenolpyruvate [cytosol] → N-acetyl-D-glucosamine 6-phosphate(2-) [cytosol] + pyruvate [cytosol]
   Genes: (g.602.peg.358 or g.602.peg.3068) and (g.602.peg.358 or g.602.peg.3068) and g.602.peg.2848 and g.602.peg.1467

5. Acetate Reversible Transport via Proton Symport (ACt2r)
   acetate [extracellular space] + H+ [extracellular space] ⇌ acetate [cytosol] + H+ [cytosol]

6. Adenosylcobalamin transport via ABC system (ADOCBLabc)
   Adenosylcobalamin [extracellular space] + ATP [cytosol] + H2O [cytosol] → Adenosylcobalamin [cytosol] + ADP [cytosol] + H+ [cytosol] + phosphate [cytosol]
   Genes: g.602.peg.1810 and g.602.peg.1419 and g.602.peg.1299

7. 2-oxoglutarate reversible transport via symport (AKGt2r)
   2-Oxoglutarate [extracellular space] + H+ [extracellular space] ⇌ 2-Oxoglutarate [cytosol] + H+ [cytosol]
   Genes: g.602.peg.104

8. L-alanyl-L-aspartate transport via ABC system (ALAASPabc)
   L-alanyl-L-aspartate [extracellular space] + ATP [cytosol] + H2O [cytosol] → ADP [cytosol] + L-alanyl-L-aspartate [cytosol] + H+ [cytosol] + phosphate [cytosol]
   Genes: (g.602.peg.3776 or g.602.peg.3261 or g.602.peg.2992 or g.602.peg.2959 or g.602.peg.3653) or (g.602.peg.1408 or g.602.peg.3569 or g.602.peg.2684 or g.602.peg.3142 or g.602.peg.3052 or g.602.peg.2286) or (g.602.peg.3201 or g.602.peg.3330 or g.602.peg.2694 or g.602.peg.3634 or g.602.peg.2589) or (g.602.peg.2777 or g.602.peg.3536 or g.602.peg.2853 or g.602.peg.1306 or g.602.peg.2412 or g.602.peg.3905 or g.602.peg.3637 or g.602.peg.1410)

9. L-alanyl-L-glutamine transport via ABC system (ALAGLNabc)
   L-alanyl-L-glutamine [extracellular space] + ATP [cytosol] + H2O [cytosol] → ADP [cytosol] + L-alanyl-L-glutamine [cytosol] + H+ [cytosol] + phosphate [cytosol]
   Genes: (g.602.peg.3776 or g.602.peg.3261 or g.602.peg.2992 or g.602.peg.2959 or g.602.peg.3653) or (g.602.peg.2286 or g.602.peg.3052 or g.602.peg.2684 or g.602.peg.3142 or g.602.peg.3569 or g.602.peg.1408) or (g.602.peg.3201 or g.602.peg.3330 or g.602.peg.2694 or g.602.peg.3634 or g.602.peg.2589) or (g.602.peg.3905 or g.602.peg.3637 or g.602.peg.1410 or g.602.peg.2853 or g.602.peg.1306 or g.602.peg.2412 or g.602.peg.3536 or g.602.peg.2777)

10. L-alanyl-L-glutamate transport via ABC system (ALAGLUabc)
   L-alanyl-L-glutamate [extracellular space] + ATP [cytosol] + H2O [cytosol] → ADP [cytosol] + L-alanyl-L-glutamate [cytosol] + H+ [cytosol] + phosphate [cytosol]
   Genes: (g.602.peg.2959 or g.602.peg.3653 or g.602.peg.2992 or g.602.peg.3776 or g.602.peg.3261) or (g.602.peg.3569 or g.602.peg.2684 or g.602.peg.3142 or g.602.peg.3052 or g.602.peg.2286 or g.602.peg.1408) or (g.602.peg.2694 or g.602.peg.3330 or g.602.peg.2589 or g.602.peg.3634 or g.602.peg.3201) or (g.602.peg.3536 or g.602.peg.2777 or g.602.peg.1410 or g.602.peg.3637 or g.602.peg.3905 or g.602.peg.2853 or g.602.peg.1306 or g.602.peg.2412)

11. L-alanylglycine transport via ABC system (ALAGLYabc)
   L-alanylglycine [extracellular space] + ATP [cytosol] + H2O [cytosol] → ADP [cytosol] + L-alanylglycine [cytosol] + H+ [cytosol] + phosphate [cytosol]
   Genes: (g.602.peg.2959 or g.602.peg.3653 or g.602.peg.2992 or g.602.peg.3261 or g.602.peg.3776) or (g.602.peg.2684 or g.602.peg.3142 or g.602.peg.3569 or g.602.peg.2286 or g.602.peg.3052 or g.602.peg.1408) or (g.602.peg.3201 or g.602.peg.2694 or g.602.peg.3330 or g.602.peg.3634 or g.602.peg.2589) or (g.602.peg.1410 or g.602.peg.3637 or g.602.peg.3905 or g.602.peg.2412 or g.602.peg.1306 or g.602.peg.2853 or g.602.peg.3536 or g.602.peg.2777)

12. L-alanyl-L-histidine transport via ABC system (ALAHISabc)
   L-alanyl-L-histidine [extracellular space] + ATP [cytosol] + H2O [cytosol] → ADP [cytosol] + L-alanyl-L-histidine [cytosol] + H+ [cytosol] + phosphate [cytosol]
   Genes: (g.602.peg.3261 or g.602.peg.3776 or g.602.peg.2959 or g.602.peg.3653 or g.602.peg.2992) or (g.602.peg.3142 or g.602.peg.2684 or g.602.peg.3569 or g.602.peg.3052 or g.602.peg.2286 or g.602.peg.1408) or (g.602.peg.2694 or g.602.peg.3330 or g.602.peg.2589 or g.602.peg.3634 or g.602.peg.3201) or (g.602.peg.2853 or g.602.peg.2412 or g.602.peg.1306 or g.602.peg.1410 or g.602.peg.3637 or g.602.peg.3905 or g.602.peg.2777 or g.602.peg.3536)

13. L-alanyl-L-leucine transport via ABC system (ALALEUabc)
   L-alanyl-L-leucine [extracellular space] + ATP [cytosol] + H2O [cytosol] → ADP [cytosol] + L-alanyl-L-leucine [cytosol] + H+ [cytosol] + phosphate [cytosol]
   Genes: (g.602.peg.3261 or g.602.peg.3776 or g.602.peg.2992 or g.602.peg.2959 or g.602.peg.3653) or (g.602.peg.3142 or g.602.peg.2684 or g.602.peg.3569 or g.602.peg.3052 or g.602.peg.2286 or g.602.peg.1408) or (g.602.peg.3634 or g.602.peg.2589 or g.602.peg.2694 or g.602.peg.3330 or g.602.peg.3201) or (g.602.peg.1306 or g.602.peg.2412 or g.602.peg.2853 or g.602.peg.3637 or g.602.peg.3905 or g.602.peg.1410 or g.602.peg.2777 or g.602.peg.3536)

14. L-alanyl-L-threonine transport via ABC system (ALATHRabc)
   L-alanyl-L-threonine [extracellular space] + ATP [cytosol] + H2O [cytosol] → ADP [cytosol] + L-alanyl-L-threonine [cytosol] + H+ [cytosol] + phosphate [cytosol]
   Genes: (g.602.peg.2992 or g.602.peg.3653 or g.602.peg.2959 or g.602.peg.3261 or g.602.peg.3776) or (g.602.peg.3569 or g.602.peg.2684 or g.602.peg.3142 or g.602.peg.2286 or g.602.peg.3052 or g.602.peg.1408) or (g.602.peg.2694 or g.602.peg.3330 or g.602.peg.3634 or g.602.peg.2589 or g.602.peg.3201) or (g.602.peg.2853 or g.602.peg.1306 or g.602.peg.2412 or g.602.peg.1410 or g.602.peg.3905 or g.602.peg.3637 or g.602.peg.2777 or g.602.peg.3536)

15. L-Alanine Reversible Transport via Proton Symport (ALAt2r)
   L-alanine [extracellular space] + H+ [extracellular space] ⇌ L-alanine [cytosol] + H+ [cytosol]

16. arbutin transport via PEP:Pyr PTS (ARBTpts)
   Arbutin [extracellular space] + Phosphoenolpyruvate [cytosol] → Arbutin 6-phosphate [cytosol] + pyruvate [cytosol]
   Genes: g.602.peg.0 and g.602.peg.1467 and g.602.peg.2848 and g.602.peg.0 and g.602.peg.0

17. L-arabinose transport via ABC system (ARBabc), EC 3.6.3.17
   L-arabinose [extracellular space] + ATP [cytosol] + H2O [cytosol] → ADP [cytosol] + L-arabinose [cytosol] + H+ [cytosol] + phosphate [cytosol]
   Genes: (g.602.peg.3443 and g.602.peg.3234 and g.602.peg.3796) or g.602.peg.2069

18. L-arabinose transport via proton symport (ARBt2r)
   L-arabinose [extracellular space] + H+ [extracellular space] ⇌ L-arabinose [cytosol] + H+ [cytosol]
   Genes: g.602.peg.953 or g.602.peg.187

19. L arginine transport in via proton symport (ARGt2)
   L-argininium(1+) [extracellular space] + H+ [extracellular space] → L-argininium(1+) [cytosol] + H+ [cytosol]
   Genes: g.602.peg.2169 or g.602.peg.2154 or g.602.peg.2274

20. L-asparagine reversible transport via proton symport (ASNt2r)
   L-asparagine [extracellular space] + H+ [extracellular space] ⇌ L-asparagine [cytosol] + H+ [cytosol]

21. L-aspartate reversible transport via proton symport (ASPt2r)
   L-aspartate(1-) [extracellular space] + H+ [extracellular space] ⇌ L-aspartate(1-) [cytosol] + H+ [cytosol]

22. Biotin transport via ABC system (BTNabc)
   ATP [cytosol] + Biotin [extracellular space] + H2O [cytosol] → ADP [cytosol] + Biotin [cytosol] + H+ [cytosol] + phosphate [cytosol]
   Genes: g.602.peg.2210 or g.602.peg.687 or g.602.peg.3008

23. Butanol transport via proton symport, reversible (BTOHt2r)
   butanol [extracellular space] + H+ [extracellular space] ⇌ butanol [cytosol] + H+ [cytosol]

24. Butyrate Transport via Proton Symport, Reversible (BUTt2r)
   butyrate [extracellular space] + H+ [extracellular space] ⇌ butyrate [cytosol] + H+ [cytosol]

25. Calcium transport via proton antiport, irreversible (CAt4i)
   calcium(2+) [extracellular space] + H+ [cytosol] → calcium(2+) [cytosol] + H+ [extracellular space]
   Genes: unknown gene

26. Cob(1)alamin transport via ABC system (CBL1abc), EC 3.6.3.33
   ATP [cytosol] + Cob(I)alamin [extracellular space] + H2O [cytosol] → ADP [cytosol] + Cob(I)alamin [cytosol] + H+ [cytosol] + phosphate [cytosol]
   Genes: g.602.peg.1299 and g.602.peg.1810 and g.602.peg.1419 and unknown gene

27. Cob(II)alamin transport via ABC system (CBL2abc)
   ATP [cytosol] + Cob(II)alamin [extracellular space] + H2O [cytosol] → ADP [cytosol] + Cob(II)alamin [cytosol] + H+ [cytosol] + phosphate [cytosol]
   Genes: g.602.peg.1299 and g.602.peg.1810 and g.602.peg.1419

28. cadmium transport out via ABC system (CD2abc1), EC 3.6.3.3, 3.6.3.46
   ATP [cytosol] + Cadmium [cytosol] + H2O [cytosol] → ADP [cytosol] + Cadmium [extracellular space] + H+ [cytosol] + phosphate [cytosol]
   Genes: g.602.peg.3798

29. cadmium transport out via antiport, reversible (CD2t6r)
   Cadmium [cytosol] + H+ [extracellular space] + potassium [extracellular space] ⇌ Cadmium [extracellular space] + H+ [cytosol] + potassium [cytosol]
   Genes: g.602.peg.1043 or g.602.peg.1620

30. potassium transport via uniport reversible (facilitated diffusion) (Kt1r)
   potassium [extracellular space] ⇌ potassium [cytosol]
   Genes: g.602.peg.3556

31. Zinc transport out via antiport (ZN2t4)
   H+ [extracellular space] + potassium [extracellular space] + Zinc [cytosol] ⇌ H+ [cytosol] + potassium [cytosol] + Zinc [extracellular space]
   Genes: g.602.peg.1043 or g.602.peg.1620

32. zinc transport via ABC system (ZNabc), EC 3.6.3.5
   ATP [cytosol] + H2O [cytosol] + Zinc [extracellular space] → ADP [cytosol] + H+ [cytosol] + phosphate [cytosol] + Zinc [cytosol]
   Genes: g.602.peg.2985 and (g.602.peg.330 or g.602.peg.2184) and unknown gene

33. cellobiose transport via PEPPyr PTS (CELBpts)
   cellobiose [extracellular space] + Phosphoenolpyruvate [cytosol] → 6-Phospho-beta-D-glucosyl-(1,4)-D-glucose [cytosol] + pyruvate [cytosol]
   Genes: (g.602.peg.3038 and g.602.peg.3300) or g.602.peg.3257

34. L-cysteinylglycine transport via ABC system (CGLYabc)
   ATP [cytosol] + L-cysteinylglycine [extracellular space] + H2O [cytosol] → ADP [cytosol] + L-cysteinylglycine [cytosol] + H+ [cytosol] + phosphate [cytosol]
   Genes: (g.602.peg.2992 or g.602.peg.3653 or g.602.peg.2959 or g.602.peg.3261 or g.602.peg.3776) or (g.602.peg.1408 or g.602.peg.2286 or g.602.peg.3052 or g.602.peg.3142 or g.602.peg.2684 or g.602.peg.3569) or (g.602.peg.3201 or g.602.peg.3634 or g.602.peg.2589 or g.602.peg.3330 or g.602.peg.2694) or (g.602.peg.3536 or g.602.peg.2777 or g.602.peg.3637 or g.602.peg.3905 or g.602.peg.1410 or g.602.peg.2853 or g.602.peg.1306 or g.602.peg.2412)

35. choline transport via ABC system (CHLabc)
   ATP [cytosol] + Choline [extracellular space] + H2O [cytosol] → ADP [cytosol] + Choline [cytosol] + H+ [cytosol] + phosphate [cytosol]
   Genes: unknown genes and g.602.peg.2125 and unknown gene

36. Choline ABC transport (CHOLabc)
   ATP [cytosol] + Choline sulfate [extracellular space] + H2O [cytosol] → ADP [cytosol] + Choline sulfate [cytosol] + H+ [cytosol] + phosphate [cytosol]
   Genes: unknown genes and g.602.peg.2125

37. CO2 Transporter via Diffusion (CO2t)
   CO2 [extracellular space] ⇌ CO2 [cytosol]
   Genes: unknown gene

38. L-carnitine transport via ABC system (CRNabc)
   ATP [cytosol] + L-Carnitine [extracellular space] + H2O [cytosol] → ADP [cytosol] + L-Carnitine [cytosol] + H+ [cytosol] + phosphate [cytosol]
   Genes: unknown gene and g.602.peg.2125 and unknown genes

39. L-cysteine reversible transport via proton symport (CYSt2r)
   L-cysteine [extracellular space] + H+ [extracellular space] ⇌ L-cysteine [cytosol] + H+ [cytosol]

40. D-Alanine Transport via Proton Symport (DALAt2r)
   D-alanine [extracellular space] + H+ [extracellular space] ⇌ D-alanine [cytosol] + H+ [cytosol]
   Genes: g.602.peg.921 or (unknown gene and g.602.peg.921)

41. deoxycytidine transport in via proton symport reversible (DCYTt2r)
   Deoxycytidine [extracellular space] + H+ [extracellular space] ⇌ Deoxycytidine [cytosol] + H+ [cytosol]

42. d_Serine transport via proton symport (DSERt2r)
   H+ [extracellular space] + D-serine [extracellular space] ⇌ H+ [cytosol] + D-serine [cytosol]
   Genes: g.602.peg.921

43. D-Lactate Transport via Proton Symport (D_LACt2)
   H+ [extracellular space] + (R)-lactate [extracellular space] ⇌ H+ [cytosol] + (R)-lactate [cytosol]

44. Ethanolamine transport in via proton symport (ETHAt2)
   etha [extracellular space] + H+ [extracellular space] → Ethanolamine [cytosol] + H+ [cytosol]
   Genes: g.602.peg.2561

45. Ethanol Reversible Transport (ETOHt)
   ethanol [extracellular space] ⇌ ethanol [cytosol]

46. iron (II) transport via ABC system (FE2abc)
   ATP [cytosol] + Fe2+ [extracellular space] + H2O [cytosol] → ADP [cytosol] + Fe2+ [cytosol] + H+ [cytosol] + phosphate [cytosol]
   Genes: g.602.peg.3610 or g.602.peg.242

47. iron (III) transport via ABC system (FE3abc), EC 3.6.3.30
   ATP [cytosol] + Fe3+ [extracellular space] + H2O [cytosol] → ADP [cytosol] + Fe3+ [cytosol] + H+ [cytosol] + phosphate [cytosol]
   Genes: unknown gene

48. Ferrichrome transport via ABC module (FECRMabc)
   ATP [cytosol] + Ferrichrome [extracellular space] + H2O [cytosol] → ADP [cytosol] + Ferrichrome [cytosol] + H+ [cytosol] + phosphate [cytosol]
   Genes: unknown genes and g.602.peg.3437 and unknown gene

49. Folate transport via proton simport (FOLt)
   Folate [extracellular space] + H+ [extracellular space] ⇌ Folate [cytosol] + H+ [cytosol]
   Genes: unknown gene

50. formate transport in via proton symport (FORt2r)
   Formate [extracellular space] + H+ [extracellular space] ⇌ Formate [cytosol] + H+ [cytosol]

51. D-fructose transport via PEP:Pyr PTS (FRUpts)
   D-Fructose [extracellular space] + Phosphoenolpyruvate [cytosol] → D-Fructose 1-phosphate [cytosol] + pyruvate [cytosol]
   Genes: g.602.peg.1467 and g.602.peg.3713 and g.602.peg.2848 and g.602.peg.3131 and g.602.peg.3713

52. Galactitol transport via PEP:Pyr PTS (GALTpts)
   galactitol [extracellular space] + Phosphoenolpyruvate [cytosol] → Galactitol 1-phosphate [cytosol] + pyruvate [cytosol]
   Genes: g.602.peg.2848 and unknown gene and g.602.peg.1467 and unknown genes

53. D-galactose transport via ABC system (GALabc), EC 3.6.3.17
   ATP [cytosol] + D-Galactose [extracellular space] + H2O [cytosol] → ADP [cytosol] + D-Galactose [cytosol] + H+ [cytosol] + phosphate [cytosol]

54. D-Galactose Transport via Proton Symport (GALt2_2)
   D-Galactose [extracellular space] + 2 H+ [extracellular space] ⇌ D-Galactose [cytosol] + 2 H+ [cytosol]
   Genes: g.602.peg.953 or g.602.peg.187

55. D-glucosamine transport via PEP:Pyr PTS (GAMpts)
   D-Glucosamine [extracellular space] + Phosphoenolpyruvate [cytosol] → D-Glucosamine 6-phosphate [cytosol] + pyruvate [cytosol]
   Genes: g.602.peg.2848 and g.602.peg.1467

56. Glycoaldehydye reversible transport (GCALDt)
   glycolaldehyde [extracellular space] ⇌ glycolaldehyde [cytosol]

57. D-gluconate transport via proton symport, reversible (GLCNt2r)
   D-gluconate [extracellular space] + H+ [extracellular space] ⇌ D-gluconate [cytosol] + H+ [cytosol]
   Genes: g.602.peg.3189

58. D-glucose transport via ABC system (GLCabc), EC 3.6.3.17
   ATP [cytosol] + D-glucose [extracellular space] + H2O [cytosol] → ADP [cytosol] + D-glucose [cytosol] + H+ [cytosol] + phosphate [cytosol]
   Genes: (g.602.peg.3234 and g.602.peg.3796 and g.602.peg.3443) or g.602.peg.2069

59. D-glucose transport via PEP:Pyr PTS (GLCpts)
   D-glucose [extracellular space] + Phosphoenolpyruvate [cytosol] → D-Glucose 6-phosphate [cytosol] + pyruvate [cytosol]
   Genes: unknown genes and (g.602.peg.2012 or g.602.peg.2618 or g.602.peg.267)) or ((g.602.peg.2012 or g.602.peg.2618 or g.602.peg.267) and unknown gene and g.602.peg.1467 and g.602.peg.2848 and unknown gene) or (g.602.peg.2499 and g.602.peg.2499)

60. L-glutamine transport via ABC system (GLNabc), EC 3.6.3.21
   ATP [cytosol] + L-glutamine [extracellular space] + H2O [cytosol] → ADP [cytosol] + L-glutamine [cytosol] + H+ [cytosol] + phosphate [cytosol]
   Genes: g.602.peg.2408 and unknown genes

61. L-glutamine reversible transport via proton symport (GLNt2r)
   L-glutamine [extracellular space] + H+ [extracellular space] ⇌ L-glutamine [cytosol] + H+ [cytosol]

62. L-glutamate transport via proton symport, reversible (GLUt2r)
   L-glutamate(1-) [extracellular space] + H+ [extracellular space] ⇌ L-glutamate(1-) [cytosol] + H+ [cytosol]
   Genes: g.602.peg.1581

63. Glycyl-L-asparagine transport via ABC system (GLYASNabc)
   ATP [cytosol] + Glycyl-L-asparagine [extracellular space] + H2O [cytosol] → ADP [cytosol] + Glycyl-L-asparagine [cytosol] + H+ [cytosol] + phosphate [cytosol]
   Genes: (g.602.peg.2959 or g.602.peg.3653 or g.602.peg.2992 or g.602.peg.3261 or g.602.peg.3776) or (g.602.peg.1408 or g.602.peg.3569 or g.602.peg.3142 or g.602.peg.2684 or g.602.peg.3052 or g.602.peg.2286) or (g.602.peg.3201 or g.602.peg.2589 or g.602.peg.3634 or g.602.peg.2694 or g.602.peg.3330) or (g.602.peg.2853 or g.602.peg.1306 or g.602.peg.2412 or g.602.peg.3637 or g.602.peg.3905 or g.602.peg.1410 or g.602.peg.2777 or g.602.peg.3536)

64. Glycyl-L-aspartate transport via ABC system (GLYASPabc)
   ATP [cytosol] + Glycyl-L-aspartate [extracellular space] + H2O [cytosol] → ADP [cytosol] + Glycyl-L-aspartate [cytosol] + H+ [cytosol] + phosphate [cytosol]
   Genes: (g.602.peg.3261 or g.602.peg.3776 or g.602.peg.3653 or g.602.peg.2959 or g.602.peg.2992) or (g.602.peg.2684 or g.602.peg.3142 or g.602.peg.3569 or g.602.peg.2286 or g.602.peg.3052 or g.602.peg.1408) or (g.602.peg.3201 or g.602.peg.2694 or g.602.peg.3330 or g.602.peg.3634 or g.602.peg.2589) or (g.602.peg.2853 or g.602.peg.1306 or g.602.peg.2412 or g.602.peg.1410 or g.602.peg.3637 or g.602.peg.3905 or g.602.peg.2777 or g.602.peg.3536)

65. Glycine betaine transport via ABC system (GLYBabc)
   ATP [cytosol] + glycine betaine [extracellular space] + H2O [cytosol] → ADP [cytosol] + glycine betaine [cytosol] + H+ [cytosol] + phosphate [cytosol]
   Genes: g.602.peg.487 or g.602.peg.720

66. sn-Glycerol 3-phosphate transport via ABC system (GLYC3Pabc), EC 3.6.3.20
   ATP [cytosol] + Glycerol 3-phosphate [extracellular space] + H2O [cytosol] → ADP [cytosol] + Glycerol 3-phosphate [cytosol] + H+ [cytosol] + phosphate [cytosol]
   Genes: g.602.peg.3926 or g.602.peg.3562 or g.602.peg.3591

67. Gly-Cys ABC transporter (GLYCYSabc)
   ATP [cytosol] + Gly-Cys [extracellular space] + H2O [cytosol] → ADP [cytosol] + Gly-Cys [cytosol] + H+ [cytosol] + phosphate [cytosol]
   Genes: (g.602.peg.2959 or g.602.peg.3653 or g.602.peg.2992 or g.602.peg.3776 or g.602.peg.3261) or (g.602.peg.3569 or g.602.peg.3142 or g.602.peg.2684 or g.602.peg.3052 or g.602.peg.2286 or g.602.peg.1408) or (g.602.peg.2694 or g.602.peg.3330 or g.602.peg.2589 or g.602.peg.3634 or g.602.peg.3201) or (g.602.peg.2777 or g.602.peg.3536 or g.602.peg.2853 or g.602.peg.1306 or g.602.peg.2412 or g.602.peg.1410 or g.602.peg.3637 or g.602.peg.3905)

68. Glycerol Transport via Channel (GLYCt)
   Glycerol [cytosol] ⇌ Glycerol [extracellular space]
   Genes: g.602.peg.3800 or g.602.peg.636

69. Glycyl-L-glutamine transport via ABC system (GLYGLNabc)
   ATP [cytosol] + Glycyl-L-glutamine [extracellular space] + H2O [cytosol] → ADP [cytosol] + Glycyl-L-glutamine [cytosol] + H+ [cytosol] + phosphate [cytosol]
   Genes: (g.602.peg.2992 or g.602.peg.2959 or g.602.peg.3653 or g.602.peg.3776 or g.602.peg.3261) or (g.602.peg.3052 or g.602.peg.2286 or g.602.peg.3142 or g.602.peg.2684 or g.602.peg.3569 or g.602.peg.1408) or (g.602.peg.3201 or g.602.peg.2589 or g.602.peg.3634 or g.602.peg.2694 or g.602.peg.3330) or (g.602.peg.2412 or g.602.peg.1306 or g.602.peg.2853 or g.602.peg.3637 or g.602.peg.3905 or g.602.peg.1410 or g.602.peg.2777 or g.602.peg.3536)